De Novo Triacylglycerol Biosynthesis TG(8:0/17:0/i-17:0) (SMP0102849, PW103889)

Organism: Mus musculus
Category: Metabolic

Summary
A triglyceride (TG, triacylglycerol, TAG, or triacylglyceride) is an ester derived from glycerol and three fatty acids. Triglycerides are the main constituents of body fat in humans and other animals, as well as vegetable fat. They are also present in the blood to enable the bidirectional transference of adipose fat and blood glucose from the liver, and are a major component of human skin oils (Wikipedia). De novo biosynthesis of triglycerides is also known as the phosphatidic acid pathway, and it is mainly associated with the liver and adipose tissue. All membrane-localized enzymes are coloured dark green in the image. First, dihydroxyacetone phosphate (or glycerone phosphate) from glycolysis is used by the cytosolic enzyme glycerol-3-phosphate dehydrogenase [NAD(+)] to synthesize sn-glycerol 3-phosphate. Second, the mitochondrial outer membrane enzyme glycerol-3-phosphate acyltransferase esterifies an acyl-group to the sn-1 position of sn-glycerol 3-phosphate to form 1-acyl-sn-glycerol 3-phosphate (lysophosphatidic acid or LPA). The next three steps are localized to the endoplasmic reticulum membrane. The enzyme 1-acyl-sn-glycerol-3-phosphate acyltransferase converts LPA into phosphatidic acid (1,2-diacyl-sn-glycerol 3-phosphate) by esterifying an acyl-group to the sn-2 position of the glycerol backbone. Next, magnesium-dependent phosphatidate phosphatase catalyzes the conversion of phosphatidic acid into diacylglycerol. Last, the enzyme diacylglycerol O-acyltransferase synthesizes triacylglycerol from diacylglycerol and a fatty acyl-CoA.

Reactions and transport
1. NADH + Dihydroxyacetone phosphate + Hydrogen Ion => NAD + Glycerol 3-phosphate; catalysed by Glycerol-3-phosphate dehydrogenase [NAD(+)], cytoplasmic (Gpd1)
2. Octanoyl-CoA + Glycerol 3-phosphate => Coenzyme A + LPA(8:0/0:0); catalysed by Glycerol-3-phosphate acyltransferase 1, mitochondrial (Gpam)
3. Transport: LPA(8:0/0:0) [Mitochondrial Outer Membrane] => LPA(8:0/0:0) [Endoplasmic Reticulum Membrane]
4. LPA(8:0/0:0) + Heptadecanoyl-CoA => Coenzyme A + PA(8:0/17:0); catalysed by 1-acyl-sn-glycerol-3-phosphate acyltransferase beta (Agpat2)
5. Water + PA(8:0/17:0) => Phosphate + DG(8:0/17:0/0:0); catalysed by Phosphatidate phosphatase LPIN1 (Lpin1)
6. Isoheptadecanoyl-CoA + DG(8:0/17:0/0:0) => Coenzyme A + TG(8:0/17:0/i-17:0); catalysed by Diacylglycerol O-acyltransferase 1 (Dgat1)

Linked pathways
Glycolysis via Dihydroxyacetone phosphate

Proteins
Diacylglycerol O-acyltransferase 1 (Dgat1, Q9Z2A7); Glycerol-3-phosphate acyltransferase 1, mitochondrial (Gpam, Q61586); Phosphatidate phosphatase LPIN1 (Lpin1, Q91ZP3); 1-acyl-sn-glycerol-3-phosphate acyltransferase beta (Agpat2, Q8K3K7); Glycerol-3-phosphate dehydrogenase [NAD(+)], cytoplasmic (Gpd1, P13707)

Metabolites
Coenzyme A; DG(8:0/17:0/0:0); Dihydroxyacetone phosphate; Glycerol 3-phosphate; Heptadecanoyl-CoA; Hydrogen Ion; Isoheptadecanoyl-CoA; LPA(8:0/0:0); NAD; NADH; Octanoyl-CoA; PA(8:0/17:0); Phosphate; TG(8:0/17:0/i-17:0); Water